One subsystem of AGORA2 Bacillus cereus LCT BC244, a genome-scale metabolic model of Bacillus cereus LCT BC244, version 2.01: 16 reactions and 25 genes.

- 5-amino-1-(5-phospho-D-ribosyl)imidazole + H2O -> 4-Amino-5-hydroxymethyl-2-methylpyrimidine + glycolaldehyde + 0.5 O2 + phosphate in the cytosol. 4-amino-5-hydroxymethyl-2-methylpyrimidine synthetase, encoded by UWI_RS0122415. MetaNetX MNXR80464.
- 4-Amino-5-hydroxymethyl-2-methylpyrimidine + ATP -> 4-Amino-2-methyl-5-phosphomethylpyrimidine + ADP + H+ in the cytosol. hydroxymethylpyrimidine kinase (ATP) (EC 2.7.1.49), encoded by UWI_RS0120560. MetaNetX MNXR2985.
- 4-Amino-2-methyl-5-phosphomethylpyrimidine + ATP -> 2-Methyl-4-amino-5-hydroxymethylpyrimidine diphosphate + ADP in the cytosol. phosphomethylpyrimidine kinase (EC 2.7.4.7), encoded by 1163722.3.4003_18.peg. MetaNetX MNXR69768.
- 2-Methyl-4-amino-5-hydroxymethylpyrimidine diphosphate + 4-Methyl-5-(2-phosphoethyl)-thiazole + H+ -> Diphosphate + Thiamin monophosphate in the cytosol. thiamine-phosphate diphosphorylase (EC 2.5.1.3), encoded by UWI_RS0125250. MetaNetX MNXR55960.
- ATP + Thiamin monophosphate -> ADP + Thiamine diphosphate in the cytosol. thiamine-phosphate kinase (EC 2.7.4.16), no gene assigned.
- 2-Methyl-4-amino-5-hydroxymethylpyrimidine diphosphate + 4-Methyl-5-[2-(phosphonooxy)ethyl]-1,3-thiazole-2-carboxylate + 2 H+ <-> CO2 + Diphosphate + Thiamin monophosphate in the cytosol. Thiamine-phosphate diphosphorylase, encoded by 1163722.3.4904_5.peg.
- 5-amino-1-(5-phospho-D-ribosyl)imidazole + H2O + NAD+ -> 4-Amino-2-methyl-5-phosphomethylpyrimidine + 2 Formate + 3 H+ + NADH in the cytosol. 4-amino-2-methyl-5-phosphomethylpyrimidine synthetase, no gene assigned. MetaNetX MNXR68362.
- 5-amino-1-(5-phospho-D-ribosyl)imidazole + S-Adenosyl-L-methionine -> 4-Amino-2-methyl-5-phosphomethylpyrimidine + carbon monoxide + 5-Deoxyadenosine + Formate + 2 H+ + L-methionine in the cytosol. 4-amino-2-methyl-5-phosphomethylpyrimidine synthetase, encoded by 1163722.3.4360_16.peg.
- Glycine + O2 -> Hydrogen peroxide + Iminoglycine in the cytosol. Glycine oxidase (EC 1.4.3.19), encoded by 1163722.3.4007.peg. MetaNetX MNXR94114.
- 1-deoxy-D-xylulose 5-phosphate + Iminoglycine + Thiocarboxy-[ThiS protein] <-> 2-[(2R,5Z)-2-Carboxy-4-methylthiazol-5(2H)-ylidene]ethyl phosphate + 2 H2O + H+ + [ThiS protein] in the cytosol. Thiazole synthase, encoded by 1163722.3.4005.peg.
- Glycine + H2O + O2 -> glyoxylate + Hydrogen peroxide + Ammonium in the cytosol. Glycine oxidase (EC 1.4.3.19, 1.4.3.3), encoded by WP_000335181.1 or UWI_RS0120580.
- Adenylyl-[ThiS protein] + S-sulfanylcysteine-[IscS protein] + NADPH <-> AMP + HS-[IscS protein] + NADP+ + Thiocarboxy-[ThiS protein] in the cytosol. tRNA uracil 4-sulfurtransferase, encoded by 1163722.3.260_15.peg.
- ATP + L-cysteine + 1-deoxy-D-xylulose 5-phosphate + L-tyrosine -> 4-Hydroxy-benzyl alcohol + 4-Methyl-5-(2-phosphoethyl)-thiazole + L-alanine + AMP + CO2 + H2O + H+ + Diphosphate in the cytosol. thiazole phosphate synthesis, encoded by unknown genes and (UWI_RS0102945 or WP_001020761.1 or UWI_RS0103125 or WP_000439910.1 or WP_000973747.1) and UWI_RS0120565 and UWI_RS0120575 and UWI_RS0120570. MetaNetX MNXR69971.
- ATP + Thiamin -> AMP + H+ + Thiamine diphosphate in the cytosol. Thiamin Pyrophosphokinase (Ec 2.7.6.2), encoded by UWI_RS0105890. KEGG R00619; MetaNetX MNXR104886.
- H2O + Thiamin -> 4-Amino-5-hydroxymethyl-2-methylpyrimidine + 4-Methyl-5-(2-hydroxyethyl)-thiazole + H+ in the cytosol. thiaminase (EC 3.5.99.2), encoded by UWI_RS0111840 or (UWI_RS0104860 or WP_001024206.1). MetaNetX MNXR5106.
- 4-Methyl-5-(2-hydroxyethyl)-thiazole + ATP -> 4-Methyl-5-(2-phosphoethyl)-thiazole + ADP + H+ in the cytosol. hydroxyethylthiazole kinase (EC 2.7.1.50), encoded by UWI_RS0125245 or WP_001080179.1. MetaNetX MNXR2946.

Subsystem: Thiamine metabolism